A KEGG organism pathway
Organism: Pseudomonas sp. HS6 (Prokaryotes > Bacteria > other Gammaproteobacteria > Pseudomonas)
Derived from the reference map by orthology, which does not show that the pathway is active here.

Reactions
5-Carboxy-2-pentenoyl-CoA => (3S)-3-Hydroxyadipyl-CoA. 5-Carboxy-2-pentenoyl-CoA + H2O <=> (3S)-3-Hydroxyadipyl-CoA (R06942, EC 4.2.1.17). Catalysed by enoyl-CoA hydratase: JJN09_05080.
Phenylpyruvate <=> L-Phenylalanine. L-Phenylalanine + 2-Oxoglutarate <=> Phenylpyruvate + L-Glutamate (R00694, EC 2.6.1.1, 2.6.1.57, 2.6.1.9). Catalysed by aspartate aminotransferase: JJN09_29175; histidinol-phosphate aminotransferase: JJN09_02970, JJN09_17610; aromatic-amino-acid transaminase: JJN09_23415.
D-Phenylalanine => Phenylpyruvate. D-Phenylalanine + H2O + Quinone <=> Phenylpyruvate + Ammonia + Hydroquinone (R01374, EC 1.4.5.1). Catalysed by D-amino-acid dehydrogenase: dadA (JJN09_19180).
Phenylpyruvate => 2-Hydroxyphenylacetate. Phenylpyruvate + Oxygen <=> 2-Hydroxyphenylacetate + CO2 (R01372, EC 1.13.11.27). Catalysed by 4-hydroxyphenylpyruvate dioxygenase: hppD (JJN09_04870).
Phenylacetaldehyde <=> Phenylacetic acid. Phenylacetaldehyde + NAD+ + H2O <=> Phenylacetic acid + NADH + H+ (R02536, EC 1.2.1.39). Catalysed by phenylacetaldehyde dehydrogenase: JJN09_10930.
2-Phenylacetamide => Phenylacetic acid. 2-Phenylacetamide + H2O <=> Phenylacetic acid + Ammonia (R02540, EC 3.5.1.4). Catalysed by amidase: JJN09_00845, JJN09_07425, JJN09_08760.
L-Phenylalanine => N-Acetyl-L-phenylalanine. Acetyl-CoA + L-Phenylalanine <=> CoA + N-Acetyl-L-phenylalanine (R00693, EC 2.3.1.53). Catalysed by L-phenylalanine/L-methionine N-acetyltransferase: JJN09_06765.
L-Phenylalanine => 2-Phenylacetamide. L-Phenylalanine + Oxygen <=> 2-Phenylacetamide + CO2 (R00698, EC 1.11.1.21). Catalysed by catalase-peroxidase: katG (JJN09_11855).
Phenethylamine <=> Phenylacetaldehyde. Phenethylamine + Oxygen + H2O <=> Phenylacetaldehyde + Ammonia + Hydrogen peroxide (R02613, EC 1.4.3.4). Catalysed by monoamine oxidase: JJN09_21030.
L-Phenylalanine => L-Tyrosine. Tetrahydrobiopterin + L-Phenylalanine + Oxygen <=> Dihydrobiopterin + L-Tyrosine + H2O (R01795, EC 1.14.16.1). Catalysed by phenylalanine-4-hydroxylase: JJN09_29185.

Name of this pathway: Phenylalanine metabolism - Pseudomonas sp. HS6
KEGG pathway pshs00360
Class: Metabolism > Amino acid metabolism
